Cardiolipin Biosynthesis CL(14:0/18:2(9Z,12Z)/22:5(7Z,10Z,13Z,16Z,19Z)/22:5(7Z,10Z,13Z,16Z,19Z)) (PW277461)

Organism: Mus musculus
Category: Metabolic
Propagated by homology from PW202960

Summary
Cardiolipin (CL) is an important component of the inner mitochondrial membrane where it constitutes about 20% of the total lipid composition. It is essential for the optimal function of numerous enzymes that are involved in mitochondrial energy metabolism (Wikipedia). Cardiolipin biosynthesis occurs mainly in the mitochondria, but there also exists an alternative synthesis route for CDP-diacylglycerol that takes place in the endoplasmic reticulum. This second route may supplement this pathway. All membrane-localized enzymes are coloured dark green in the image. First, dihydroxyacetone phosphate (or glycerone phosphate) from glycolysis is used by the cytosolic enzyme glycerol-3-phosphate dehydrogenase [NAD(+)] to synthesize sn-glycerol 3-phosphate. Second, the mitochondrial outer membrane enzyme glycerol-3-phosphate acyltransferase esterifies an acyl-group to the sn-1 position of sn-glycerol 3-phosphate to form 1-acyl-sn-glycerol 3-phosphate (lysophosphatidic acid or LPA). Third, the enzyme 1-acyl-sn-glycerol-3-phosphate acyltransferase converts LPA into phosphatidic acid (PA or 1,2-diacyl-sn-glycerol 3-phosphate) by esterifying an acyl-group to the sn-2 position of the glycerol backbone. PA is then transferred to the inner mitochondrial membrane to continue cardiolipin synthesis. Fourth, magnesium-dependent phosphatidate cytidylyltransferase catalyzes the conversion of PA into CDP-diacylglycerol. Fifth, CDP-diacylglycerol--glycerol-3-phosphate 3-phosphatidyltransferase synthesizes phosphatidylglycerophosphate (PGP). Sixth, phosphatidylglycerophosphatase and protein-tyrosine phosphatase dephosphorylates PGP to form phosphatidylglycerol (PG). Last, cardiolipin synthase catalyzes the synthesis of cardiolipin by transferring a phosphatidyl group from a second CDP-diacylglycerol to PG. It requires a divalent metal cation cofactor.

Reactions among these elements
1. Dihydroxyacetone phosphate + NADH => Glycerol 3-phosphate + NAD; enzyme: Glycerol-3-phosphate dehydrogenase [NAD(+)], cytoplasmic (Gpd1)
2. CDP-DG(14:0/18:2(9Z,12Z)) + Glycerol 3-phosphate => PGP(14:0/18:2(9Z,12Z)) + Cytidine monophosphate; enzyme: CDP-diacylglycerol--glycerol-3-phosphate 3-phosphatidyltransferase, mitochondrial
3. Tetradecanoyl-CoA  + Glycerol 3-phosphate => Coenzyme A + LysoPA(14:0/0:0); enzyme: Glycerol-3-phosphate acyltransferase (Gpam), glycerol-3-phosphate acyltransferase
4. LysoPA(14:0/0:0) + Linoleoyl-CoA => Coenzyme A + PA(14:0/18:2(9Z,12Z)); enzyme: 1-Acyl-sn-glycerol-3-phosphate acyltransferase epsilon

Proteins
Glycerol-3-phosphate dehydrogenase [NAD(+)], cytoplasmic (Gpd1, P13707); Glycerol-3-phosphate dehydrogenase [NAD(+)], cytoplasmic (Gpd1, Q5DTS5); 1-Acyl-sn-glycerol-3-phosphate acyltransferase epsilon (Agpat5, Q9D1E8); 1-acyl-sn-glycerol-3-phosphate acyltransferase epsilon (Agpat5, Q8CGN6); Phosphatidate cytidylyltransferase 2 (Cds2, Q99L43); Phosphatidate cytidylyltransferase 2 (Cds2, Q6NSU1); CDP-diacylglycerol--glycerol-3-phosphate 3-phosphatidyltransferase, mitochondrial (Pgs1, Q8BHF7); CDP-diacylglycerol--glycerol-3-phosphate 3-phosphatidyltransferase, mitochondrial (Pgs1, Q8R4R7); Phosphatidylglycerophosphatase and protein-tyrosine phosphatase 1 (Ptpmt1, Q66GT5); Phosphatidylglycerophosphatase and protein-tyrosine phosphatase 1 (Ptpmt1, Q9D622); Glycerol-3-phosphate acyltransferase; Cardiolipin synthase

Genes in the diagram
Gpam, Crls1

Metabolites
CDP-DG(14:0/18:2(9Z,12Z)); CDP-DG(22:5(7Z,10Z,13Z,16Z,19Z)/22:5(7Z,10Z,13Z,16Z,19Z)); Coenzyme A; Cytidine monophosphate; Cytidine triphosphate; Dihydroxyacetone phosphate; Glycerol 3-phosphate; Hydrogen Ion; Linoleoyl-CoA; LysoPA(14:0/0:0); NAD; NADH; PA(14:0/18:2(9Z,12Z)); PG(16:0/16:0); PGP(14:0/18:2(9Z,12Z)); Phosphate; Pyrophosphate; Tetradecanoyl-CoA ; Water